Glyoxylate and dicarboxylate metabolism in Clostridium ljungdahlii DSM 13528
Subsystem of Clostridium ljungdahlii DSM 13528_GCF_000143685.1.seed (wupeng1998/PEAR), a genome-scale metabolic model of Clostridium ljungdahlii DSM 13528. It holds 8 reactions and 13 genes.
The model file names no subsystems; reactions are grouped by the subsystem or pathway that their identifiers have in BiGG, VMH, KEGG or MetaCyc, so a group may be only a fragment of its pathway.

1. (R)-Glycerate:NAD+ oxidoreductase, EC 1.1.1.60
   NAD + Glycerate ⇌ NADH + H+ + Tartronate semialdehyde  (cytosol)
   Genes: WP_013239453.1 or WP_013236775.1

2. (R)-Glycerate:NADP+ oxidoreductase, EC 1.1.1.60
   NADP + Glycerate ⇌ NADPH + H+ + Tartronate semialdehyde  (cytosol)
   Genes: WP_013239453.1 or WP_013236775.1

3. (R,R)-tartrate hydro-lyase (oxaloacetate-forming), EC 4.2.1.32
   Tartrate → H2O + Oxaloacetate  (cytosol)
   Genes: WP_013240649.1 or WP_013240648.1

4. 4-hydroxy-2-oxoglutarate glyoxylate-lyase (pyruvate-forming), EC 4.1.3.16, 4.1.3.42
   4-Hydroxy-2-oxoglutarate ⇌ Pyruvate + Glyoxalate  (cytosol)
   Genes: (WP_013238026.1 or WP_041705054.1) and (WP_013238026.1 or WP_041705054.1)

5. glyoxylate carboxy-lyase (dimerizing; tartronate-semialdehyde-forming), EC 4.1.1.47
   2 Glyoxalate + H+ → CO2 + Tartronate semialdehyde  (cytosol)

6. Formate:NAD+ oxidoreductase, EC 1.17.1.9, 1.2.1.2
   NAD + Formate → NADH + CO2  (cytosol)
   Genes: WP_013238658.1

7. 2-Phosphoglycolate phosphohydrolase, EC 3.1.3.18
   H2O + 2-Phosphoglycolate → Phosphate + Glycolate  (cytosol)
   Genes: WP_013237107.1

8. Glycolate:oxygen 2-oxidoreductase, EC 1.1.3.15
   O2 + Glycolate → H2O2 + Glyoxalate  (cytosol)
   Genes: WP_013238689.1 or WP_013237273.1 or WP_013238807.1 or WP_013238055.1 or WP_013238967.1

Genes: WP_013239453.1, WP_013236775.1, WP_013240649.1, WP_013240648.1, WP_013238689.1, WP_013237273.1, WP_013238807.1, WP_013238055.1, WP_013238967.1, WP_013238026.1, WP_041705054.1, WP_013238658.1, WP_013237107.1